A KEGG organism pathway
Organism: Euzebya pacifica (Prokaryotes > Bacteria > Actinomycetota > Euzebya) (part 1 of 8)
Projected from a reference pathway through KEGG orthologs, so not all of it need apply to this organism.

## Reaction sequence 1 (genes listed for only part of it)
1) Palmitoyl-CoA <=> trans-Hexadec-2-enoyl-CoA. Palmitoyl-CoA + FAD <=> trans-Hexadec-2-enoyl-CoA + FADH2 (R01279, EC 1.3.3.6, 1.3.8.7, 1.3.8.8). Catalysed by acyl-CoA oxidase: DVS28_a2375; acyl-CoA dehydrogenase: DVS28_a0080, DVS28_a1377, DVS28_a2533, DVS28_a4195; long-chain-acyl-CoA dehydrogenase: DVS28_a3189.
2) trans-Hexadec-2-enoyl-CoA <=> (S)-3-Hydroxyhexadecanoyl-CoA. (S)-3-Hydroxyhexadecanoyl-CoA <=> trans-Hexadec-2-enoyl-CoA + H2O (R04738, EC 4.2.1.17). Catalysed by enoyl-CoA hydratase: DVS28_a0738; 3-hydroxyacyl-CoA dehydrogenase / enoyl-CoA hydratase / 3-hydroxybutyryl-CoA epimerase: DVS28_a1536, DVS28_a4223.
3) (S)-3-Hydroxyhexadecanoyl-CoA <=> 3-Oxopalmitoyl-CoA. (S)-3-Hydroxyhexadecanoyl-CoA + NAD+ <=> 3-Oxopalmitoyl-CoA + NADH + H+ (R04737, EC 1.1.1.35). Catalysed by 3-hydroxyacyl-CoA dehydrogenase / enoyl-CoA hydratase / 3-hydroxybutyryl-CoA epimerase: DVS28_a1536, DVS28_a4223.
4) 3-Oxopalmitoyl-CoA <=> Tetradecanoyl-CoA + Acetyl-CoA. Tetradecanoyl-CoA + Acetyl-CoA <=> CoA + 3-Oxopalmitoyl-CoA (R03991, EC 2.3.1.16). Catalysed by acetyl-CoA acyltransferase: DVS28_a4203, DVS28_a4265, DVS28_a5091.
5) Tetradecanoyl-CoA <=> trans-Tetradec-2-enoyl-CoA. Tetradecanoyl-CoA + FAD <=> trans-Tetradec-2-enoyl-CoA + FADH2 (R03990, EC 1.3.3.6, 1.3.8.7, 1.3.8.8). Catalysed by acyl-CoA oxidase: DVS28_a2375; acyl-CoA dehydrogenase: DVS28_a0080, DVS28_a1377, DVS28_a2533, DVS28_a4195; long-chain-acyl-CoA dehydrogenase: DVS28_a3189.
6) trans-Tetradec-2-enoyl-CoA <=> (S)-3-Hydroxytetradecanoyl-CoA. (S)-3-Hydroxytetradecanoyl-CoA <=> trans-Tetradec-2-enoyl-CoA + H2O (R04740, EC 4.2.1.17). Catalysed by enoyl-CoA hydratase: DVS28_a0738; 3-hydroxyacyl-CoA dehydrogenase / enoyl-CoA hydratase / 3-hydroxybutyryl-CoA epimerase: DVS28_a1536, DVS28_a4223.
7) (S)-3-Hydroxytetradecanoyl-CoA <=> 3-Oxotetradecanoyl-CoA. (S)-3-Hydroxytetradecanoyl-CoA + NAD+ <=> 3-Oxotetradecanoyl-CoA + NADH (R04739, EC 1.1.1.35). Catalysed by 3-hydroxyacyl-CoA dehydrogenase / enoyl-CoA hydratase / 3-hydroxybutyryl-CoA epimerase: DVS28_a1536, DVS28_a4223.
8) 3-Oxotetradecanoyl-CoA <=> Lauroyl-CoA + Acetyl-CoA. Lauroyl-CoA + Acetyl-CoA <=> CoA + 3-Oxotetradecanoyl-CoA (R03858, EC 2.3.1.16). Catalysed by acetyl-CoA acyltransferase: DVS28_a4203, DVS28_a4265, DVS28_a5091.
9) Lauroyl-CoA <=> 2-trans-Dodecenoyl-CoA. Lauroyl-CoA + FAD <=> 2-trans-Dodecenoyl-CoA + FADH2 (R03857, EC 1.3.3.6, 1.3.8.7, 1.3.8.8). Catalysed by acyl-CoA oxidase: DVS28_a2375; acyl-CoA dehydrogenase: DVS28_a0080, DVS28_a1377, DVS28_a2533, DVS28_a4195; long-chain-acyl-CoA dehydrogenase: DVS28_a3189.
10) 2-trans-Dodecenoyl-CoA <=> (S)-3-Hydroxydodecanoyl-CoA. (S)-3-Hydroxydodecanoyl-CoA <=> 2-trans-Dodecenoyl-CoA + H2O (R04170, EC 4.2.1.17). Catalysed by enoyl-CoA hydratase: DVS28_a0738; 3-hydroxyacyl-CoA dehydrogenase / enoyl-CoA hydratase / 3-hydroxybutyryl-CoA epimerase: DVS28_a1536, DVS28_a4223.
11) (S)-3-Hydroxydodecanoyl-CoA <=> 3-Oxododecanoyl-CoA. (S)-3-Hydroxydodecanoyl-CoA + NAD+ <=> 3-Oxododecanoyl-CoA + NADH + H+ (R04741, EC 1.1.1.35). Catalysed by 3-hydroxyacyl-CoA dehydrogenase / enoyl-CoA hydratase / 3-hydroxybutyryl-CoA epimerase: DVS28_a1536, DVS28_a4223.
12) 3-Oxododecanoyl-CoA <=> Decanoyl-CoA + Acetyl-CoA. Decanoyl-CoA + Acetyl-CoA <=> CoA + 3-Oxododecanoyl-CoA (R04742, EC 2.3.1.16). Catalysed by acetyl-CoA acyltransferase: DVS28_a4203, DVS28_a4265, DVS28_a5091.
13) Decanoyl-CoA <=> trans-Dec-2-enoyl-CoA. Decanoyl-CoA + FAD <=> trans-Dec-2-enoyl-CoA + FADH2 (R04754, EC 1.3.3.6, 1.3.8.7, 1.3.8.8). Catalysed by acyl-CoA oxidase: DVS28_a2375; acyl-CoA dehydrogenase: DVS28_a0080, DVS28_a1377, DVS28_a2533, DVS28_a4195; long-chain-acyl-CoA dehydrogenase: DVS28_a3189.
14) trans-Dec-2-enoyl-CoA <=> (S)-Hydroxydecanoyl-CoA. (S)-Hydroxydecanoyl-CoA <=> trans-Dec-2-enoyl-CoA + H2O (R04744, EC 4.2.1.17). Catalysed by enoyl-CoA hydratase: DVS28_a0738; 3-hydroxyacyl-CoA dehydrogenase / enoyl-CoA hydratase / 3-hydroxybutyryl-CoA epimerase: DVS28_a1536, DVS28_a4223.
15) (S)-Hydroxydecanoyl-CoA <=> 3-Oxodecanoyl-CoA. Reaction R04743. No gene is listed for this step.
16) 3-Oxodecanoyl-CoA <=> Octanoyl-CoA + Acetyl-CoA. Octanoyl-CoA + Acetyl-CoA <=> CoA + 3-Oxodecanoyl-CoA (R03778, EC 2.3.1.16). Catalysed by acetyl-CoA acyltransferase: DVS28_a4203, DVS28_a4265, DVS28_a5091.
17) Octanoyl-CoA <=> trans-Oct-2-enoyl-CoA. Octanoyl-CoA + FAD <=> trans-Oct-2-enoyl-CoA + FADH2 (R03777, EC 1.3.3.6, 1.3.8.7, 1.3.8.8). Catalysed by acyl-CoA oxidase: DVS28_a2375; acyl-CoA dehydrogenase: DVS28_a0080, DVS28_a1377, DVS28_a2533, DVS28_a4195; long-chain-acyl-CoA dehydrogenase: DVS28_a3189.
18) trans-Oct-2-enoyl-CoA <=> (S)-3-Hydroxyoctanoyl-CoA. (S)-3-Hydroxyoctanoyl-CoA <=> trans-Oct-2-enoyl-CoA + H2O (R04746, EC 4.2.1.17). Catalysed by enoyl-CoA hydratase: DVS28_a0738; 3-hydroxyacyl-CoA dehydrogenase / enoyl-CoA hydratase / 3-hydroxybutyryl-CoA epimerase: DVS28_a1536, DVS28_a4223.
19) (S)-3-Hydroxyoctanoyl-CoA <=> 3-Oxooctanoyl-CoA. (S)-3-Hydroxyoctanoyl-CoA + NAD+ <=> 3-Oxooctanoyl-CoA + NADH + H+ (R04745, EC 1.1.1.35). Catalysed by 3-hydroxyacyl-CoA dehydrogenase / enoyl-CoA hydratase / 3-hydroxybutyryl-CoA epimerase: DVS28_a1536, DVS28_a4223.
20) 3-Oxooctanoyl-CoA <=> Hexanoyl-CoA + Acetyl-CoA. Hexanoyl-CoA + Acetyl-CoA <=> CoA + 3-Oxooctanoyl-CoA (R04747, EC 2.3.1.16). Catalysed by acetyl-CoA acyltransferase: DVS28_a4203, DVS28_a4265, DVS28_a5091.
21) Hexanoyl-CoA <=> trans-Hex-2-enoyl-CoA. Hexanoyl-CoA + FAD <=> trans-Hex-2-enoyl-CoA + FADH2 (R04751, EC 1.3.3.6, 1.3.8.7, 1.3.8.8). Catalysed by acyl-CoA oxidase: DVS28_a2375; acyl-CoA dehydrogenase: DVS28_a0080, DVS28_a1377, DVS28_a2533, DVS28_a4195; long-chain-acyl-CoA dehydrogenase: DVS28_a3189.
22) trans-Hex-2-enoyl-CoA <=> (S)-Hydroxyhexanoyl-CoA. (S)-Hydroxyhexanoyl-CoA <=> trans-Hex-2-enoyl-CoA + H2O (R04749, EC 4.2.1.17). Catalysed by enoyl-CoA hydratase: DVS28_a0738; 3-hydroxyacyl-CoA dehydrogenase / enoyl-CoA hydratase / 3-hydroxybutyryl-CoA epimerase: DVS28_a1536, DVS28_a4223.
23) (S)-Hydroxyhexanoyl-CoA <=> 3-Oxohexanoyl-CoA. (S)-Hydroxyhexanoyl-CoA + NAD+ <=> 3-Oxohexanoyl-CoA + NADH + H+ (R04748, EC 1.1.1.35). Catalysed by 3-hydroxyacyl-CoA dehydrogenase / enoyl-CoA hydratase / 3-hydroxybutyryl-CoA epimerase: DVS28_a1536, DVS28_a4223.
24) 3-Oxohexanoyl-CoA <=> Butanoyl-CoA + Acetyl-CoA. Acetyl-CoA + Butanoyl-CoA <=> CoA + 3-Oxohexanoyl-CoA (R01177, EC 2.3.1.16, 2.3.1.9). Catalysed by acetyl-CoA C-acetyltransferase: DVS28_a0636, DVS28_a1375, DVS28_a1535, DVS28_a1656, DVS28_a2017, DVS28_a2045, DVS28_a3729, DVS28_a4203, DVS28_a4683; acetyl-CoA acyltransferase: DVS28_a4203, DVS28_a4265, DVS28_a5091.
25) Butanoyl-CoA <=> Crotonoyl-CoA. Butanoyl-CoA + FAD <=> FADH2 + Crotonoyl-CoA (R01175, EC 1.3.3.6, 1.3.8.7). Catalysed by acyl-CoA oxidase: DVS28_a2375; acyl-CoA dehydrogenase: DVS28_a0080, DVS28_a1377, DVS28_a2533, DVS28_a4195.
26) Crotonoyl-CoA <=> (S)-3-Hydroxybutanoyl-CoA. (S)-3-Hydroxybutanoyl-CoA <=> Crotonoyl-CoA + H2O (R03026, EC 4.2.1.150, 4.2.1.17). Catalysed by enoyl-CoA hydratase: DVS28_a0738; short-chain-enoyl-CoA hydratase: DVS28_a1965, DVS28_a4202, DVS28_a4221; 3-hydroxyacyl-CoA dehydrogenase / enoyl-CoA hydratase / 3-hydroxybutyryl-CoA epimerase: DVS28_a1536, DVS28_a4223.
27) (S)-3-Hydroxybutanoyl-CoA <=> Acetoacetyl-CoA. (S)-3-Hydroxybutanoyl-CoA + NAD+ <=> Acetoacetyl-CoA + NADH + H+ (R01975, EC 1.1.1.35). Catalysed by 3-hydroxyacyl-CoA dehydrogenase / enoyl-CoA hydratase / 3-hydroxybutyryl-CoA epimerase: DVS28_a1536, DVS28_a4223.
28) Acetoacetyl-CoA <=> Acetyl-CoA. 2 Acetyl-CoA <=> CoA + Acetoacetyl-CoA (R00238, EC 2.3.1.16, 2.3.1.9). Catalysed by acetyl-CoA C-acetyltransferase: DVS28_a0636, DVS28_a1375, DVS28_a1535, DVS28_a1656, DVS28_a2017, DVS28_a2045, DVS28_a3729, DVS28_a4203, DVS28_a4683; acetyl-CoA acyltransferase: DVS28_a4203, DVS28_a4265, DVS28_a5091.

## Reaction sequence 2
1) beta-D-Glucose 6-phosphate <=> D-Glucono-1,5-lactone 6-phosphate. beta-D-Glucose 6-phosphate + NADP+ <=> D-Glucono-1,5-lactone 6-phosphate + NADPH + H+ (R02736, EC 1.1.1.363, 1.1.1.49). Catalysed by glucose-6-phosphate 1-dehydrogenase: DVS28_a4789. Alternatively: beta-D-Glucose 6-phosphate + NAD+ <=> D-Glucono-1,5-lactone 6-phosphate + NADH + H+ (R10907, EC 1.1.1.363). Catalysed by glucose-6-phosphate 1-dehydrogenase: DVS28_a4789.
2) D-Glucono-1,5-lactone 6-phosphate <=> 6-Phospho-D-gluconate. D-Glucono-1,5-lactone 6-phosphate + H2O <=> 6-Phospho-D-gluconate (R02035, EC 3.1.1.31). Catalysed by 6-phosphogluconolactonase: DVS28_a4790.
3) 6-Phospho-D-gluconate <=> D-Ribulose 5-phosphate. 6-Phospho-D-gluconate + NADP+ <=> D-Ribulose 5-phosphate + CO2 + NADPH + H+ (R01528, EC 1.1.1.44). Catalysed by 6-phosphogluconate dehydrogenase: DVS28_a4788. Alternatively: 6-Phospho-D-gluconate + NAD+ <=> D-Ribulose 5-phosphate + CO2 + NADH + H+ (R10221, EC 1.1.1.343). Catalysed by 6-phosphogluconate dehydrogenase: DVS28_a4788.
4) D-Ribulose 5-phosphate <=> D-Xylulose 5-phosphate (R01529, EC 5.1.3.1). Catalysed by ribulose-phosphate 3-epimerase: DVS28_a1651.
5) From the product of step 3: D-Ribulose 5-phosphate <=> D-Ribose 5-phosphate. D-Ribose 5-phosphate <=> D-Ribulose 5-phosphate (R01056, EC 5.3.1.6). Catalysed by ribose 5-phosphate isomerase B: DVS28_a3770.
6) D-Ribose 5-phosphate + D-Xylulose 5-phosphate <=> Sedoheptulose 7-phosphate + D-Glyceraldehyde 3-phosphate. Sedoheptulose 7-phosphate + D-Glyceraldehyde 3-phosphate <=> D-Ribose 5-phosphate + D-Xylulose 5-phosphate (R01641, EC 2.2.1.1). Catalysed by transketolase: DVS28_a2977.
7) Sedoheptulose 7-phosphate + D-Glyceraldehyde 3-phosphate <=> D-Erythrose 4-phosphate + D-Fructose 6-phosphate (R08575, EC 2.2.1.2). Catalysed by transaldolase: DVS28_a2978.
8) D-Erythrose 4-phosphate + D-Xylulose 5-phosphate <=> D-Fructose 6-phosphate + D-Glyceraldehyde 3-phosphate. D-Fructose 6-phosphate + D-Glyceraldehyde 3-phosphate <=> D-Erythrose 4-phosphate + D-Xylulose 5-phosphate (R01067, EC 2.2.1.1). Catalysed by transketolase: DVS28_a2977.
9) D-Fructose 6-phosphate <=> alpha-D-Glucose 6-phosphate. alpha-D-Glucose 6-phosphate <=> D-Fructose 6-phosphate (R13199, EC 5.3.1.9). Catalysed by glucose-6-phosphate isomerase: DVS28_a3182; glucose/mannose-6-phosphate isomerase: DVS28_a0991.
10) alpha-D-Glucose 6-phosphate <=> beta-D-Glucose 6-phosphate (R02739, EC 5.3.1.9). Catalysed by glucose-6-phosphate isomerase: DVS28_a3182; glucose/mannose-6-phosphate isomerase: DVS28_a0991.

## Reaction sequence 3
1) Pyruvate <=> (S)-2-Acetolactate. (S)-2-Acetolactate + CO2 <=> 2 Pyruvate (R00226, EC 2.2.1.6). Catalysed by acetolactate synthase I/II/III large subunit: DVS28_a0086, DVS28_a1975, DVS28_a2120, DVS28_a2840, DVS28_a3639, DVS28_a4232; acetolactate synthase I/III small subunit: DVS28_a3638.
2) (S)-2-Acetolactate <=> 3-Hydroxy-3-methyl-2-oxobutanoic acid (R05071, EC 1.1.1.86). Catalysed by ketol-acid reductoisomerase: DVS28_a3637.
3) 3-Hydroxy-3-methyl-2-oxobutanoic acid => (R)-2,3-Dihydroxy-3-methylbutanoate. (R)-2,3-Dihydroxy-3-methylbutanoate + NADP+ <=> 3-Hydroxy-3-methyl-2-oxobutanoic acid + NADPH + H+ (R04440, EC 1.1.1.86). Catalysed by ketol-acid reductoisomerase: DVS28_a3637.
* Alternative to steps 2-3: (S)-2-Acetolactate => (R)-2,3-Dihydroxy-3-methylbutanoate. (R)-2,3-Dihydroxy-3-methylbutanoate + NADP+ <=> (S)-2-Acetolactate + NADPH + H+ (R04439, EC 1.1.1.86). Catalysed by ketol-acid reductoisomerase: DVS28_a3637.
4) (R)-2,3-Dihydroxy-3-methylbutanoate <=> 3-Methyl-2-oxobutanoic acid. (R)-2,3-Dihydroxy-3-methylbutanoate <=> 3-Methyl-2-oxobutanoic acid + H2O (R04441, EC 4.2.1.9). Catalysed by dihydroxy-acid dehydratase: DVS28_a4038.
5) 3-Methyl-2-oxobutanoic acid <=> L-Valine. L-Valine + 2-Oxoglutarate <=> 3-Methyl-2-oxobutanoic acid + L-Glutamate (R01214, EC 2.6.1.42). Catalysed by branched-chain amino acid aminotransferase: DVS28_a0734, DVS28_a2344, DVS28_a3495.
6) New starting compound: 2-Oxobutanoate <=> (S)-2-Aceto-2-hydroxybutanoate. Pyruvate + 2-Oxobutanoate <=> (S)-2-Aceto-2-hydroxybutanoate + CO2 (R08648, EC 2.2.1.6). Catalysed by acetolactate synthase I/II/III large subunit: DVS28_a0086, DVS28_a1975, DVS28_a2120, DVS28_a2840, DVS28_a3639, DVS28_a4232; acetolactate synthase I/III small subunit: DVS28_a3638.
7) (S)-2-Aceto-2-hydroxybutanoate <=> (R)-3-Hydroxy-3-methyl-2-oxopentanoate (R05069, EC 1.1.1.86). Catalysed by ketol-acid reductoisomerase: DVS28_a3637.
8) (R)-3-Hydroxy-3-methyl-2-oxopentanoate => (R)-2,3-Dihydroxy-3-methylpentanoate. (R)-2,3-Dihydroxy-3-methylpentanoate + NADP+ <=> (R)-3-Hydroxy-3-methyl-2-oxopentanoate + NADPH + H+ (R05068, EC 1.1.1.86). Catalysed by ketol-acid reductoisomerase: DVS28_a3637.
9) (R)-2,3-Dihydroxy-3-methylpentanoate <=> (S)-3-Methyl-2-oxopentanoic acid. (R)-2,3-Dihydroxy-3-methylpentanoate <=> (S)-3-Methyl-2-oxopentanoic acid + H2O (R05070, EC 4.2.1.9). Catalysed by dihydroxy-acid dehydratase: DVS28_a4038.
10) (S)-3-Methyl-2-oxopentanoic acid <=> L-Isoleucine. L-Isoleucine + 2-Oxoglutarate <=> (S)-3-Methyl-2-oxopentanoic acid + L-Glutamate (R02199, EC 2.6.1.42). Catalysed by branched-chain amino acid aminotransferase: DVS28_a0734, DVS28_a2344, DVS28_a3495.

## Reaction sequence 4
1) 5-Phospho-alpha-D-ribose 1-diphosphate + L-Glutamine <=> 5-Phosphoribosylamine. 5-Phosphoribosylamine + Diphosphate + L-Glutamate <=> L-Glutamine + 5-Phospho-alpha-D-ribose 1-diphosphate + H2O (R01072, EC 2.4.2.14). Catalysed by amidophosphoribosyltransferase: DVS28_a4862.
2) 5-Phosphoribosylamine <=> 5'-Phosphoribosylglycinamide. ATP + 5-Phosphoribosylamine + Glycine <=> ADP + Orthophosphate + 5'-Phosphoribosylglycinamide (R04144, EC 6.3.4.13). Catalysed by phosphoribosylamine---glycine ligase: DVS28_a4750.
3) 5'-Phosphoribosylglycinamide <=> 5'-Phosphoribosyl-N-formylglycinamide. 10-Formyltetrahydrofolate + 5'-Phosphoribosylglycinamide <=> Tetrahydrofolate + 5'-Phosphoribosyl-N-formylglycinamide (R04325, EC 2.1.2.2). Catalysed by phosphoribosylglycinamide formyltransferase 1: DVS28_a0835.
4) 5'-Phosphoribosyl-N-formylglycinamide <=> 2-(Formamido)-N1-(5'-phosphoribosyl)acetamidine. ATP + 5'-Phosphoribosyl-N-formylglycinamide + L-Glutamine + H2O <=> ADP + Orthophosphate + 2-(Formamido)-N1-(5'-phosphoribosyl)acetamidine + L-Glutamate (R04463, EC 6.3.5.3). Catalysed by phosphoribosylformylglycinamidine synthase subunit PurS: DVS28_a4868; phosphoribosylformylglycinamidine synthase subunit PurQ / glutaminase: DVS28_a4865; phosphoribosylformylglycinamidine synthase subunit PurL: DVS28_a4864.
5) 2-(Formamido)-N1-(5'-phosphoribosyl)acetamidine <=> Aminoimidazole ribotide. ATP + 2-(Formamido)-N1-(5'-phosphoribosyl)acetamidine <=> ADP + Orthophosphate + Aminoimidazole ribotide (R04208, EC 6.3.3.1). Catalysed by phosphoribosylformylglycinamidine cyclo-ligase: DVS28_a4861.
6) Aminoimidazole ribotide <=> 5-Carboxyamino-1-(5-phospho-D-ribosyl)imidazole. ATP + Aminoimidazole ribotide + HCO3- <=> ADP + Orthophosphate + 5-Carboxyamino-1-(5-phospho-D-ribosyl)imidazole (R07404, EC 6.3.4.18). Catalysed by 5-(carboxyamino)imidazole ribonucleotide synthase: DVS28_a4873.
7) 5-Carboxyamino-1-(5-phospho-D-ribosyl)imidazole <=> 1-(5-Phospho-D-ribosyl)-5-amino-4-imidazolecarboxylate (R07405, EC 5.4.99.18). Catalysed by 5-(carboxyamino)imidazole ribonucleotide mutase: DVS28_a4874.
8) 1-(5-Phospho-D-ribosyl)-5-amino-4-imidazolecarboxylate <=> 1-(5'-Phosphoribosyl)-5-amino-4-(N-succinocarboxamide)-imidazole. ATP + 1-(5-Phospho-D-ribosyl)-5-amino-4-imidazolecarboxylate + L-Aspartate <=> ADP + Orthophosphate + 1-(5'-Phosphoribosyl)-5-amino-4-(N-succinocarboxamide)-imidazole (R04591, EC 6.3.2.6). Catalysed by phosphoribosylaminoimidazole-succinocarboxamide synthase: DVS28_a4869.
9) 1-(5'-Phosphoribosyl)-5-amino-4-(N-succinocarboxamide)-imidazole <=> 1-(5'-Phosphoribosyl)-5-amino-4-imidazolecarboxamide. 1-(5'-Phosphoribosyl)-5-amino-4-(N-succinocarboxamide)-imidazole <=> Fumarate + 1-(5'-Phosphoribosyl)-5-amino-4-imidazolecarboxamide (R04559, EC 4.3.2.2). Catalysed by adenylosuccinate lyase: DVS28_a4755.
10) 1-(5'-Phosphoribosyl)-5-amino-4-imidazolecarboxamide <=> 1-(5'-Phosphoribosyl)-5-formamido-4-imidazolecarboxamide. 10-Formyltetrahydrofolate + 1-(5'-Phosphoribosyl)-5-amino-4-imidazolecarboxamide <=> Tetrahydrofolate + 1-(5'-Phosphoribosyl)-5-formamido-4-imidazolecarboxamide (R04560, EC 2.1.2.3). Catalysed by phosphoribosylaminoimidazolecarboxamide formyltransferase / IMP cyclohydrolase: DVS28_a0836.
11) 1-(5'-Phosphoribosyl)-5-formamido-4-imidazolecarboxamide <=> IMP. IMP + H2O <=> 1-(5'-Phosphoribosyl)-5-formamido-4-imidazolecarboxamide (R01127, EC 3.5.4.10). Catalysed by phosphoribosylaminoimidazolecarboxamide formyltransferase / IMP cyclohydrolase: DVS28_a0836.

## Reaction sequence 5
1) 5-Phospho-alpha-D-ribose 1-diphosphate <=> 1-(5-Phospho-D-ribosyl)-ATP. 1-(5-Phospho-D-ribosyl)-ATP + Diphosphate <=> ATP + 5-Phospho-alpha-D-ribose 1-diphosphate (R01071, EC 2.4.2.17). Catalysed by ATP phosphoribosyltransferase: DVS28_a0994.
2) 1-(5-Phospho-D-ribosyl)-ATP <=> Phosphoribosyl-AMP. 1-(5-Phospho-D-ribosyl)-ATP + H2O <=> Phosphoribosyl-AMP + Diphosphate (R04035, EC 3.6.1.31). Catalysed by phosphoribosyl-ATP pyrophosphohydrolase: DVS28_a0993.
3) Phosphoribosyl-AMP <=> 5-(5-Phospho-D-ribosylaminoformimino)-1-(5-phosphoribosyl)-imidazole-4-carboxamide. Phosphoribosyl-AMP + H2O <=> 5-(5-Phospho-D-ribosylaminoformimino)-1-(5-phosphoribosyl)-imidazole-4-carboxamide (R04037, EC 3.5.4.19). Catalysed by phosphoribosyl-AMP cyclohydrolase: DVS28_a2858.
4) 5-(5-Phospho-D-ribosylaminoformimino)-1-(5-phosphoribosyl)-imidazole-4-carboxamide <=> N-(5'-Phospho-D-1'-ribulosylformimino)-5-amino-1-(5''-phospho-D-ribosyl)-4-imidazolecarboxamide (R04640, EC 5.3.1.16). Catalysed by phosphoribosyl isomerase A: DVS28_a2870.
5) N-(5'-Phospho-D-1'-ribulosylformimino)-5-amino-1-(5''-phospho-D-ribosyl)-4-imidazolecarboxamide <=> D-erythro-1-(Imidazol-4-yl)glycerol 3-phosphate. N-(5'-Phospho-D-1'-ribulosylformimino)-5-amino-1-(5''-phospho-D-ribosyl)-4-imidazolecarboxamide + L-Glutamine <=> D-erythro-1-(Imidazol-4-yl)glycerol 3-phosphate + 1-(5'-Phosphoribosyl)-5-amino-4-imidazolecarboxamide + L-Glutamate (R04558, EC 4.3.2.10). Catalysed by imidazole glycerol-phosphate synthase subunit HisF: DVS28_a2869; imidazole glycerol-phosphate synthase subunit HisH: DVS28_a2871.
6) D-erythro-1-(Imidazol-4-yl)glycerol 3-phosphate <=> 3-(Imidazol-4-yl)-2-oxopropyl phosphate. D-erythro-1-(Imidazol-4-yl)glycerol 3-phosphate <=> 3-(Imidazol-4-yl)-2-oxopropyl phosphate + H2O (R03457, EC 4.2.1.19). Catalysed by imidazoleglycerol-phosphate dehydratase: DVS28_a2872.
7) 3-(Imidazol-4-yl)-2-oxopropyl phosphate <=> L-Histidinol phosphate. L-Histidinol phosphate + 2-Oxoglutarate <=> 3-(Imidazol-4-yl)-2-oxopropyl phosphate + L-Glutamate (R03243, EC 2.6.1.9). Catalysed by histidinol-phosphate aminotransferase: DVS28_a2873.
8) L-Histidinol phosphate <=> L-Histidinol. L-Histidinol phosphate + H2O <=> L-Histidinol + Orthophosphate (R03013, EC 3.1.3.15). Catalysed by histidinol-phosphatase: DVS28_a1328.
9) L-Histidinol <=> L-Histidinal. L-Histidinol + NAD+ <=> L-Histidinal + NADH + H+ (R03012, EC 1.1.1.23). Catalysed by histidinol dehydrogenase: DVS28_a2874.
10) L-Histidinal <=> L-Histidine. L-Histidinal + H2O + NAD+ <=> L-Histidine + NADH + H+ (R01163, EC 1.1.1.23). Catalysed by histidinol dehydrogenase: DVS28_a2874.

## Reaction sequence 6
1) alpha-D-Glucose <=> alpha-D-Glucose 6-phosphate. ATP + alpha-D-Glucose <=> ADP + alpha-D-Glucose 6-phosphate (R01786, EC 2.7.1.2). Catalysed by glucokinase: DVS28_a1829, DVS28_a2808, DVS28_a4450.
2) alpha-D-Glucose 6-phosphate <=> D-Fructose 6-phosphate. Reaction R13199 (DVS28_a3182, DVS28_a0991), as in step 9 of reaction sequence 2.
3) D-Fructose 6-phosphate <=> D-Fructose 1,6-bisphosphate. ATP + D-Fructose 6-phosphate <=> ADP + D-Fructose 1,6-bisphosphate (R00756, EC 2.7.1.11). Catalysed by 6-phosphofructokinase 1: DVS28_a3492; ATP-dependent phosphofructokinase / diphosphate-dependent phosphofructokinase: DVS28_a1025, DVS28_a2799.
4) D-Fructose 1,6-bisphosphate <=> Glycerone phosphate + D-Glyceraldehyde 3-phosphate (R01068, EC 4.1.2.13). Catalysed by fructose-bisphosphate aldolase, class II: DVS28_a4291; fructose-bisphosphate aldolase, class I: DVS28_a4733.
5) Glycerone phosphate <=> D-Glyceraldehyde 3-phosphate. D-Glyceraldehyde 3-phosphate <=> Glycerone phosphate (R01015, EC 5.3.1.1). Catalysed by triosephosphate isomerase (TIM): DVS28_a2522.
6) D-Glyceraldehyde 3-phosphate <=> 3-Phospho-D-glyceroyl phosphate. D-Glyceraldehyde 3-phosphate + Orthophosphate + NAD+ <=> 3-Phospho-D-glyceroyl phosphate + NADH + H+ (R01061, EC 1.2.1.12). Catalysed by glyceraldehyde 3-phosphate dehydrogenase (phosphorylating): DVS28_a2520.
7) 3-Phospho-D-glyceroyl phosphate <=> 3-Phospho-D-glycerate. ATP + 3-Phospho-D-glycerate <=> ADP + 3-Phospho-D-glyceroyl phosphate (R01512, EC 2.7.2.3). Catalysed by phosphoglycerate kinase: DVS28_a2521.
8) 3-Phospho-D-glycerate <=> 2-Phospho-D-glycerate. 2-Phospho-D-glycerate <=> 3-Phospho-D-glycerate (R01518, EC 5.4.2.11, 5.4.2.12). Catalysed by 2,3-bisphosphoglycerate-dependent phosphoglycerate mutase: DVS28_a3010; 2,3-bisphosphoglycerate-dependent phosphoglycerate mutase: DVS28_a1406; 2,3-bisphosphoglycerate-independent phosphoglycerate mutase: DVS28_a2712.
9) 2-Phospho-D-glycerate <=> Phosphoenolpyruvate. 2-Phospho-D-glycerate <=> Phosphoenolpyruvate + H2O (R00658, EC 4.2.1.11). Catalysed by enolase 1/2/3: DVS28_a3951.
10) Phosphoenolpyruvate <=> Pyruvate. ATP + Pyruvate <=> ADP + Phosphoenolpyruvate (R00200, EC 2.7.1.40). Catalysed by pyruvate kinase: DVS28_a3842.

## Reaction sequence 7
1) L-Aspartate <=> 4-Phospho-L-aspartate. ATP + L-Aspartate <=> ADP + 4-Phospho-L-aspartate (R00480, EC 2.7.2.4). Catalysed by aspartate kinase: DVS28_a0618.
2) 4-Phospho-L-aspartate <=> L-Aspartate 4-semialdehyde. L-Aspartate 4-semialdehyde + Orthophosphate + NADP+ <=> 4-Phospho-L-aspartate + NADPH + H+ (R02291, EC 1.2.1.11). Catalysed by aspartate-semialdehyde dehydrogenase: DVS28_a0619.
3) L-Aspartate 4-semialdehyde <=> (2S,4S)-4-Hydroxy-2,3,4,5-tetrahydrodipicolinate. L-Aspartate 4-semialdehyde + Pyruvate <=> (2S,4S)-4-Hydroxy-2,3,4,5-tetrahydrodipicolinate + H2O (R10147, EC 4.3.3.7). Catalysed by 4-hydroxy-tetrahydrodipicolinate synthase: DVS28_a0894, DVS28_a3348.
4) (2S,4S)-4-Hydroxy-2,3,4,5-tetrahydrodipicolinate <=> 2,3,4,5-Tetrahydrodipicolinate. 2,3,4,5-Tetrahydrodipicolinate + NAD+ + H2O <=> (2S,4S)-4-Hydroxy-2,3,4,5-tetrahydrodipicolinate + NADH + H+ (R04198, EC 1.17.1.8). Catalysed by 4-hydroxy-tetrahydrodipicolinate reductase: DVS28_a3357, DVS28_a4158. Alternatively: 2,3,4,5-Tetrahydrodipicolinate + NADP+ + H2O <=> (2S,4S)-4-Hydroxy-2,3,4,5-tetrahydrodipicolinate + NADPH + H+ (R04199, EC 1.17.1.8). Catalysed by 4-hydroxy-tetrahydrodipicolinate reductase: DVS28_a3357, DVS28_a4158.
5) 2,3,4,5-Tetrahydrodipicolinate <=> N-Succinyl-2-L-amino-6-oxoheptanedioate. Succinyl-CoA + 2,3,4,5-Tetrahydrodipicolinate + H2O <=> CoA + N-Succinyl-2-L-amino-6-oxoheptanedioate (R04365, EC 2.3.1.117). Catalysed by 2,3,4,5-tetrahydropyridine-2,6-dicarboxylate N-succinyltransferase: DVS28_a2994.
6) N-Succinyl-2-L-amino-6-oxoheptanedioate <=> N-Succinyl-LL-2,6-diaminoheptanedioate. N-Succinyl-LL-2,6-diaminoheptanedioate + 2-Oxoglutarate <=> N-Succinyl-2-L-amino-6-oxoheptanedioate + L-Glutamate (R04475, EC 2.6.1.17). Catalysed by acetylornithine/N-succinyldiaminopimelate aminotransferase: DVS28_a1843; N-succinyldiaminopimelate aminotransferase: DVS28_a4042.
7) N-Succinyl-LL-2,6-diaminoheptanedioate <=> LL-2,6-Diaminoheptanedioate. N-Succinyl-LL-2,6-diaminoheptanedioate + H2O <=> Succinate + LL-2,6-Diaminoheptanedioate (R02734, EC 3.5.1.18). Catalysed by succinyl-diaminopimelate desuccinylase: DVS28_a2992.
8) LL-2,6-Diaminoheptanedioate <=> meso-2,6-Diaminoheptanedioate (R02735, EC 5.1.1.7). Catalysed by diaminopimelate epimerase: DVS28_a3317.
9) meso-2,6-Diaminoheptanedioate <=> L-Lysine. meso-2,6-Diaminoheptanedioate <=> L-Lysine + CO2 (R00451, EC 4.1.1.20). Catalysed by diaminopimelate decarboxylase: DVS28_a3783.

## Reaction sequence 8
1) L-Leucine <=> 4-Methyl-2-oxopentanoate. L-Leucine + 2-Oxoglutarate <=> 4-Methyl-2-oxopentanoate + L-Glutamate (R01090, EC 2.6.1.42). Catalysed by branched-chain amino acid aminotransferase: DVS28_a0734, DVS28_a2344, DVS28_a3495.
2) 4-Methyl-2-oxopentanoate + Enzyme N6-(lipoyl)lysine => [Dihydrolipoyllysine-residue (2-methylpropanoyl)transferase] S-(3-methylbutanoyl)dihydrolipoyllysine. 4-Methyl-2-oxopentanoate + Thiamin diphosphate <=> 3-Methyl-1-hydroxybutyl-ThPP + CO2 (R07601, EC 1.2.4.4). Catalysed by 2-oxoisovalerate dehydrogenase E1 component subunit alpha: DVS28_a2421, DVS28_a3604, DVS28_a4854; 2-oxoisovalerate dehydrogenase E1 component subunit beta: DVS28_a2420, DVS28_a3603; 2-oxoisovalerate dehydrogenase E1 component: DVS28_a1839. Then: 3-Methyl-1-hydroxybutyl-ThPP + Enzyme N6-(lipoyl)lysine <=> [Dihydrolipoyllysine-residue (2-methylpropanoyl)transferase] S-(3-methylbutanoyl)dihydrolipoyllysine + Thiamin diphosphate (R07602, EC 1.2.4.4). Catalysed by 2-oxoisovalerate dehydrogenase E1 component subunit alpha: DVS28_a2421, DVS28_a3604, DVS28_a4854; 2-oxoisovalerate dehydrogenase E1 component subunit beta: DVS28_a2420, DVS28_a3603; 2-oxoisovalerate dehydrogenase E1 component: DVS28_a1839.
3) [Dihydrolipoyllysine-residue (2-methylpropanoyl)transferase] S-(3-methylbutanoyl)dihydrolipoyllysine <=> 3-Methylbutanoyl-CoA + Enzyme N6-(dihydrolipoyl)lysine. 3-Methylbutanoyl-CoA + Enzyme N6-(dihydrolipoyl)lysine <=> CoA + [Dihydrolipoyllysine-residue (2-methylpropanoyl)transferase] S-(3-methylbutanoyl)dihydrolipoyllysine (R04097, EC 2.3.1.168). Catalysed by 2-oxoisovalerate dehydrogenase E2 component (dihydrolipoyl transacylase): DVS28_a3602.
4) Enzyme N6-(dihydrolipoyl)lysine <=> Enzyme N6-(lipoyl)lysine. Enzyme N6-(dihydrolipoyl)lysine + NAD+ <=> Enzyme N6-(lipoyl)lysine + NADH + H+ (R07618, EC 1.8.1.4). Catalysed by dihydrolipoyl dehydrogenase: DVS28_a2273, DVS28_a3600.
5) From the product of step 3: 3-Methylbutanoyl-CoA <=> 3-Methylcrotonyl-CoA. 3-Methylbutanoyl-CoA + FAD <=> 3-Methylcrotonyl-CoA + FADH2 (R04095, EC 1.3.8.7). Catalysed by acyl-CoA dehydrogenase: DVS28_a0080, DVS28_a1377, DVS28_a2533, DVS28_a4195.
6) 3-Methylcrotonyl-CoA <=> 3-Methylglutaconyl-CoA. ATP + 3-Methylcrotonyl-CoA + HCO3- <=> ADP + Orthophosphate + 3-Methylglutaconyl-CoA (R04138, EC 6.4.1.4). Catalysed by 3-methylcrotonyl-CoA carboxylase alpha subunit: DVS28_a0932; 3-methylcrotonyl-CoA carboxylase beta subunit: DVS28_a0930.
7) 3-Methylglutaconyl-CoA <=> (S)-3-Hydroxy-3-methylglutaryl-CoA. (S)-3-Hydroxy-3-methylglutaryl-CoA <=> 3-Methylglutaconyl-CoA + H2O (R02085, EC 4.2.1.18). Catalysed by methylglutaconyl-CoA hydratase: DVS28_a0931.
8) (S)-3-Hydroxy-3-methylglutaryl-CoA <=> Acetoacetate. (S)-3-Hydroxy-3-methylglutaryl-CoA <=> Acetyl-CoA + Acetoacetate (R01360, EC 4.1.3.4). Catalysed by hydroxymethylglutaryl-CoA lyase: DVS28_a0933, DVS28_a2597.

## Reaction sequence 9
1) Oxaloacetate <=> Phosphoenolpyruvate. ATP + Oxaloacetate <=> ADP + Phosphoenolpyruvate + CO2 (R00341, EC 4.1.1.49). Catalysed by phosphoenolpyruvate carboxykinase (ATP): DVS28_a0683.
2) Phosphoenolpyruvate <=> 2-Phospho-D-glycerate. Reaction R00658 (DVS28_a3951), as in step 9 of reaction sequence 6.
3) 2-Phospho-D-glycerate <=> 3-Phospho-D-glycerate. Reaction R01518 (DVS28_a3010, DVS28_a1406, DVS28_a2712), as in step 8 of reaction sequence 6.
4) 3-Phospho-D-glycerate <=> 3-Phospho-D-glyceroyl phosphate. Reaction R01512 (DVS28_a2521), as in step 7 of reaction sequence 6.
5) 3-Phospho-D-glyceroyl phosphate <=> D-Glyceraldehyde 3-phosphate. Reaction R01061 (DVS28_a2520), as in step 6 of reaction sequence 6.
6) D-Glyceraldehyde 3-phosphate <=> Glycerone phosphate. Reaction R01015 (DVS28_a2522), as in step 5 of reaction sequence 6.
7) Glycerone phosphate + D-Glyceraldehyde 3-phosphate <=> D-Fructose 1,6-bisphosphate. Reaction R01068 (DVS28_a4291, DVS28_a4733), as in step 4 of reaction sequence 6.
8) D-Fructose 1,6-bisphosphate <=> D-Fructose 6-phosphate. D-Fructose 1,6-bisphosphate + H2O <=> D-Fructose 6-phosphate + Orthophosphate (R00762, EC 3.1.3.11). Catalysed by fructose-1,6-bisphosphatase II: DVS28_a3873.

## Reaction sequence 10
1) Oxaloacetate + Acetyl-CoA <=> Citrate. Citrate + CoA <=> Acetyl-CoA + H2O + Oxaloacetate (R00351, EC 2.3.3.1). Catalysed by citrate synthase: DVS28_a3041.
2) Citrate <=> Isocitrate. Citrate <=> cis-Aconitate + H2O (R01325, EC 4.2.1.3). Catalysed by aconitate hydratase: DVS28_a3224. Then: Isocitrate <=> cis-Aconitate + H2O (R01900, EC 4.2.1.3). Catalysed by aconitate hydratase: DVS28_a3224. Alternatively: Citrate <=> Isocitrate (R01324, EC 4.2.1.3). Catalysed by aconitate hydratase: DVS28_a3224.
3) Isocitrate <=> 2-Oxoglutarate. Isocitrate + NADP+ <=> Oxalosuccinate + NADPH + H+ (R01899, EC 1.1.1.42). Catalysed by isocitrate dehydrogenase: DVS28_a3070. Then: Oxalosuccinate <=> 2-Oxoglutarate + CO2 (R00268, EC 1.1.1.42). Catalysed by isocitrate dehydrogenase: DVS28_a3070. Alternatively: Isocitrate + NADP+ <=> 2-Oxoglutarate + CO2 + NADPH + H+ (R00267, EC 1.1.1.42). Catalysed by isocitrate dehydrogenase: DVS28_a3070.

The pathway described above: Metabolic pathways - Euzebya pacifica
KEGG pathway euz01100
Class: Pathway map
